MetaCyc:L-tyrosine biosynthesis II in an organism or community that the file does not name
Subsystem of Model Exported from COBRA Toolbox (emilpaulitz/PCM), a genome-scale metabolic model of an organism or community that the file does not name. It holds 7 reactions and 4 genes.

1. L-arogenate:NADP+ oxidoreductase, EC 1.3.1.78
   NADP+ + Arogenate + 0.111778 prot_G00029 -> NADPH + L-Tyrosine + CO2, carbon dioxide  (chloroplast)
   Genes: ATIshikawa_1G24600

2. Chorismate pyruvatemutase, EC 5.4.99.5
   Chorismate + 2.44581e-05 prot_G00826 -> Prephenate  (chloroplast)
   Genes: ATIshikawa_3G37990

3. Chorismate pyruvatemutase (reversible), EC 5.4.99.5
   Prephenate + 9.50889e-05 prot_G00826 -> Chorismate  (chloroplast)
   Genes: ATIshikawa_3G37990

4. L-arogenate:2-oxoglutarate aminotransferase (reversible), EC 2.6.1.57, 2.6.1.78
   Aspartate + Prephenate + 0.217949 prot_Q9SIE1 -> Oxaloacetate + Arogenate  (chloroplast)
   Genes: At2g22250
   Note: Imported from aragem model, gpr from Uniprot

5. L-arogenate:2-oxoglutarate aminotransferase, EC 2.6.1.57, 2.6.1.78
   Oxaloacetate + Arogenate + 0.0283333 prot_Q9SIE1 -> Aspartate + Prephenate  (chloroplast)
   Genes: At2g22250
   Note: Imported from aragem model, gpr from Uniprot

6. L-arogenate:2-oxoglutarate aminotransferase (reversible), EC 2.6.1.79
   Glutamate + Prephenate + 0.196343 prot_G00450 -> alpha-Ketoglutarate, 2-Oxoglutarate + Arogenate  (chloroplast)
   Genes: ATIshikawa_2G22170

7. L-arogenate:2-oxoglutarate aminotransferase, EC 2.6.1.79
   alpha-Ketoglutarate, 2-Oxoglutarate + Arogenate + 0.0589028 prot_G00450 -> Glutamate + Prephenate  (chloroplast)
   Genes: ATIshikawa_2G22170

Genes: ATIshikawa_1G24600, ATIshikawa_3G37990, At2g22250, ATIshikawa_2G22170